Path2Models BMID000000140245: Synthesis and degradation of ketone bodies
Organism: Mycobacterium rhodesiae (strain NBB3)
4 reactions and 16 genes.
The model assigns no subsystems; reactions are grouped by the KEGG pathway of their KEGG reaction, so a group may be only a fragment of its pathway. Arrows are two-way because the pipeline did not curate directions.

1. Acetyl-CoA:acetyl-CoA C-acetyltransferase (MNXR341_i), EC 2.3.1.16, 2.3.1.9
   CoA + acetoacetyl-CoA(4-) <=> 2 acetyl-CoA(4-)  (intracellular)
   Genes: MycrhN_1482 or MycrhN_2269 or MycrhN_2285 or MycrhN_2312 or MycrhN_2616 or MycrhN_3108 or MycrhN_3317 or MycrhN_3510 or MycrhN_3850 or MycrhN_4854 or MycrhN_5191 or MycrhN_6068 or MycrhN_6080
   KEGG R00238

2. (S)-3-hydroxy-3-methylglutaryl-CoA acetoacetate-lyase (acetyl-CoA-forming) (MNXR2984_i), EC 4.1.3.4
   acetoacetate + acetyl-CoA(4-) <=> (3S)-3-hydroxy-3-methylglutaryl-CoA(5-)  (intracellular)
   Genes: MycrhN_0236
   KEGG R01360

3. (R)-3-Hydroxybutanoate:NAD+ oxidoreductase (MNXR943_i), EC 1.1.1.30
   (R)-3-hydroxybutanoate + NAD(+) <=> H(+) + NADH(2-) + acetoacetate  (intracellular)
   Genes: MycrhN_2254
   KEGG R01361

4. Acetoacetate carboxy-lyase (acetone-forming) (MNXR472_i), EC 4.1.1.4
   H(+) + acetoacetate <=> CO(2) + acetone  (intracellular)
   Genes: MycrhN_4709
   KEGG R01366

Genes: MycrhN_1482, MycrhN_2269, MycrhN_2285, MycrhN_2312, MycrhN_2616, MycrhN_3108, MycrhN_3317, MycrhN_3510, MycrhN_3850, MycrhN_4854, MycrhN_5191, MycrhN_6068, MycrhN_6080, MycrhN_0236, MycrhN_4709, MycrhN_2254